A KEGG organism pathway
Organism: Listeria monocytogenes SLCC7179 (serotype 3a) (Prokaryotes > Bacteria > Bacilli > Listeria)
Derived from the reference map by orthology, which does not show that the pathway is active here.

Reaction sequence 1
1. D-Fructose 6-phosphate => D-Glucosamine 6-phosphate. L-Glutamine + D-Fructose 6-phosphate <=> L-Glutamate + D-Glucosamine 6-phosphate (R00768, EC 2.6.1.16). Catalysed by glutamine---fructose-6-phosphate transaminase (isomerizing): glmS (LMOSLCC7179_0706).
2. D-Glucosamine 6-phosphate <=> alpha-D-Glucosamine 1-phosphate. alpha-D-Glucosamine 1-phosphate <=> D-Glucosamine 6-phosphate (R02060, EC 5.4.2.10). Catalysed by phosphoglucosamine mutase: glmM (LMOSLCC7179_2094).
3. alpha-D-Glucosamine 1-phosphate => N-Acetyl-alpha-D-glucosamine 1-phosphate. Acetyl-CoA + alpha-D-Glucosamine 1-phosphate <=> CoA + N-Acetyl-alpha-D-glucosamine 1-phosphate (R05332, EC 2.3.1.157). Catalysed by bifunctional UDP-N-acetylglucosamine pyrophosphorylase / glucosamine-1-phosphate N-acetyltransferase: gcaD (LMOSLCC7179_0192).
4. N-Acetyl-alpha-D-glucosamine 1-phosphate => UDP-N-acetyl-alpha-D-glucosamine. UTP + N-Acetyl-alpha-D-glucosamine 1-phosphate <=> Diphosphate + UDP-N-acetyl-alpha-D-glucosamine (R00416, EC 2.7.7.23). Catalysed by bifunctional UDP-N-acetylglucosamine pyrophosphorylase / glucosamine-1-phosphate N-acetyltransferase: gcaD.
5. UDP-N-acetyl-alpha-D-glucosamine => UDP-N-acetyl-3-(1-carboxyvinyl)-D-glucosamine. Phosphoenolpyruvate + UDP-N-acetyl-alpha-D-glucosamine <=> UDP-N-acetyl-3-(1-carboxyvinyl)-D-glucosamine + Orthophosphate (R00660, EC 2.5.1.7). Catalysed by UDP-N-acetylglucosamine 1-carboxyvinyltransferase: murA-1 (LMOSLCC7179_2438), murA-2 (LMOSLCC7179_2464).
6. UDP-N-acetyl-3-(1-carboxyvinyl)-D-glucosamine => UDP-N-acetylmuramate. UDP-N-acetylmuramate + NAD+ <=> UDP-N-acetyl-3-(1-carboxyvinyl)-D-glucosamine + NADH + H+ (R03191, EC 1.3.1.98). Catalysed by UDP-N-acetylmuramate dehydrogenase: murB (LMOSLCC7179_1392). Alternatively: UDP-N-acetylmuramate + NADP+ <=> UDP-N-acetyl-3-(1-carboxyvinyl)-D-glucosamine + NADPH + H+ (R03192, EC 1.3.1.98). Catalysed by UDP-N-acetylmuramate dehydrogenase: murB.

Reaction sequence 2
1. alpha-D-Glucose => alpha-D-Glucose 6-phosphate. ATP + alpha-D-Glucose <=> ADP + alpha-D-Glucose 6-phosphate (R01786, EC 2.7.1.2). Catalysed by glucokinase: glcK (LMOSLCC7179_1309).
2. alpha-D-Glucose 6-phosphate <=> D-Glucose 1-phosphate. D-Glucose 1-phosphate <=> alpha-D-Glucose 6-phosphate (R00959, EC 5.4.2.2). Catalysed by phosphoglucomutase: LMOSLCC7179_2386.
3. D-Glucose 1-phosphate <=> UDP-glucose. UTP + D-Glucose 1-phosphate <=> Diphosphate + UDP-glucose (R00289, EC 2.7.7.9). Catalysed by UTP--glucose-1-phosphate uridylyltransferase: galU (LMOSLCC7179_1059).

Reaction sequence 3 (genes listed for only part of it)
1. D-Fructose 6-phosphate <=> D-Mannose 6-phosphate. D-Mannose 6-phosphate <=> D-Fructose 6-phosphate (R00772, EC 5.3.1.8). Catalysed by mannose-6-phosphate isomerase: manA (LMOSLCC7179_2086).
2. D-Mannose 6-phosphate <=> D-Mannose 1-phosphate (R01818, EC 5.4.2.8). Catalysed by phosphomannomutase: LMOSLCC7179_0842.
3. D-Mannose 1-phosphate <=> GDP-mannose. Reaction R00885. No gene is listed for this step.

Further reactions
- UDP-glucose <=> UDP-alpha-D-galactose (R00291, EC 5.1.3.2). Catalysed by UDP-glucose 4-epimerase: galE (LMOSLCC7179_2388).
- D-Glucosamine 6-phosphate => D-Fructose 6-phosphate. D-Glucosamine 6-phosphate + H2O <=> D-Fructose 6-phosphate + Ammonia (R00765, EC 3.5.99.6). Catalysed by glucosamine-6-phosphate deaminase: nagB (LMOSLCC7179_0937), LMOSLCC7179_2273.
- UDP-N-acetyl-alpha-D-glucosamine <=> UDP-N-acetyl-D-mannosamine (R00420, EC 5.1.3.14). Catalysed by UDP-N-acetylglucosamine 2-epimerase (non-hydrolysing): mnaA (LMOSLCC7179_2449).
- Chitin => N-Acetyl-D-glucosamine. Chitin + H2O <=> N-Acetyl-D-glucosamine + Chitin (R01206, EC 3.2.1.14). Catalysed by chitinase: chiA (LMOSLCC7179_0103), LMOSLCC7179_1855.
- N-Acetyl-D-mannosamine 6-phosphate <=> N-Acetyl-D-glucosamine 6-phosphate. N-Acetyl-D-glucosamine 6-phosphate <=> N-Acetyl-D-mannosamine 6-phosphate (R02087, EC 5.1.3.9). Catalysed by N-acylglucosamine-6-phosphate 2-epimerase: LMOSLCC7179_2772.
- N-Acetyl-D-glucosamine 6-phosphate => D-Glucosamine 6-phosphate. N-Acetyl-D-glucosamine 6-phosphate + H2O <=> D-Glucosamine 6-phosphate + Acetate (R02059, EC 3.5.1.25). Catalysed by N-acetylglucosamine-6-phosphate deacetylase: nagA-1 (LMOSLCC7179_0936), nagA-2 (LMOSLCC7179_2084).
- N-Acetyl-D-glucosamine => N-Acetyl-D-glucosamine 6-phosphate. Protein N(pi)-phospho-L-histidine + N-Acetyl-D-glucosamine <=> Protein histidine + N-Acetyl-D-glucosamine 6-phosphate (R05199, EC 2.7.1.193). Catalysed by sugar PTS system EIIA component: LMOSLCC7179_0998.
- Chitin => Chitobiose. Chitin + H2O <=> Chitobiose + Chitin (R02334, EC 3.2.1.14). Catalysed by chitinase: chiA, LMOSLCC7179_1855.
- N-Acetylmuramate => N-Acetylmuramic acid 6-phosphate. N-Acetylmuramate + Protein N(pi)-phospho-L-histidine <=> N-Acetylmuramic acid 6-phosphate + Protein histidine (R08559, EC 2.7.1.192). Catalysed by sugar PTS system EIIA component: LMOSLCC7179_0998.
- alpha-D-Glucose 6-phosphate <=> beta-D-Fructose 6-phosphate (R02740, EC 5.3.1.9). Catalysed by glucose-6-phosphate isomerase: pgi (LMOSLCC7179_2282).
- alpha-D-Glucose 6-phosphate <=> D-Fructose 6-phosphate (R13199, EC 5.3.1.9). Catalysed by glucose-6-phosphate isomerase: pgi.
- D-Glucose 1-phosphate => dTDP-glucose. dTTP + D-Glucose 1-phosphate <=> Diphosphate + dTDP-glucose (R02328, EC 2.7.7.24). Catalysed by glucose-1-phosphate thymidylyltransferase: rfbA (LMOSLCC7179_1062).
- D-Mannose => D-Mannose 6-phosphate. Protein N(pi)-phospho-L-histidine + D-Mannose <=> Protein histidine + D-Mannose 6-phosphate (R02630, EC 2.7.1.191). Catalysed by mannose PTS system EIIA component: LMOSLCC7179_0021, LMOSLCC7179_0761, LMOSLCC7179_1969; mannose PTS system EIIAB component: manL (LMOSLCC7179_0094); mannose PTS system EIIC component: LMOSLCC7179_0023, manM (LMOSLCC7179_0095), LMOSLCC7179_0759; mannose PTS system EIID component: LMOSLCC7179_0024, manN (LMOSLCC7179_0096), LMOSLCC7179_0758.
- D-Fructose => D-Fructose 6-phosphate. ATP + D-Fructose <=> ADP + D-Fructose 6-phosphate (R00760, EC 2.7.1.4). Catalysed by fructokinase: scrK (LMOSLCC7179_0790).
- D-Glucose => alpha-D-Glucose 6-phosphate. Protein N(pi)-phospho-L-histidine + D-Glucose <=> Protein histidine + alpha-D-Glucose 6-phosphate (R02738, EC 2.7.1.199). Catalysed by sugar PTS system EIIA component: LMOSLCC7179_0998.

Name of this pathway: Amino sugar and nucleotide sugar metabolism - Listeria monocytogenes SLCC7179 (serotype 3a)
KEGG pathway lmos00520
Class: Metabolism > Glycan biosynthesis and metabolism

Modules complete in this genome
- UDP-Glc biosynthesis, Glc => UDP-Glc (M00549)
- UDP-GlcNAc biosynthesis, prokaryotes, Fru-6P => UDP-GlcNAc (M00909)
- UDP-MurNAc biosynthesis, Fru-6P => UDP-MurNAc (M00995)
